Stanieria-Cyanosphaera (paromita98/RECONSTRUCTION-OF-GENOME-SCALE-METABOLIC-MODEL): butanol and isobutanol biosynthesis (engineered)
Organism: Stanieria cyanosphaera
31 reactions and 8 genes.

reaction | equation | compartment | EC | gene rule | PMID
rxn00269_c0: glycine:oxygen oxidoreductase (deaminating) | H2O + O2 + Glycine => H2O2 + Glyoxalate + NH3 | cytosol | 1.4.3.3, 1.4.3.19 | NC_019748_1_1844427_1842499 | -
rxn00876_c0: butanoyl-CoA:glyoxylate C-butanoyltransferase (thioester-hydrolysing, 1-carboxypropyl-forming) | H2O + Glyoxalate + Butyryl-CoA => H+ + CoA + 3-Ethylmalate | cytosol | 2.3.3.7, 4.1.3.10 | - | -
rxn00543_c0: Ethanol:NAD+ oxidoreductase | NAD + Ethanol <=> H+ + NADH + Acetaldehyde | cytosol | 1.1.1.1 | NC_019748_1_3754520_3757081 or NC_019748_1_3991164_3990058 | -
rxn00544_c0: rxn00544 | TPP + Acetaldehyde <=> 2-Hydroxyethyl-ThPP | cytosol | 4.1.1.1 | - | -
rxn00735_c0: (2R,3S)-3-methylmalate:NAD+ oxidoreductase | NAD + D-erythro-3-Methylmalate => CO2 + NADH + 2-Oxobutyrate | cytosol | 1.1.1.85 | NC_019748_1_2911068_2912129 or NC_019748_1_4861804_4862751 | -
rxn00763_c0: Glycerol:NAD+ oxidoreductase | NAD + Glycerol <=> H+ + NADH + D-Glyceraldehyde | cytosol | 1.1.1.1 | NC_019748_1_3754520_3757081 or NC_019748_1_3991164_3990058 or NC_019748_1_95174_94347 | -
rxn01530_c0: Retinol:NAD+ oxidoreductase | NAD + Retinol <=> H+ + NADH + Retinal | cytosol | 1.1.1.1 | NC_019748_1_3754520_3757081 or NC_019748_1_3991164_3990058 | -
rxn01710_c0: Propane-1,3-diol:NAD+ 1-oxidoreductase | H+ + NADH + Propanal <=> NAD + Optal | cytosol | 1.1.1.1 | NC_019748_1_3754520_3757081 or NC_019748_1_3991164_3990058 | -
rxn01902_c0: Phenylethylalcohol:NAD+ oxidoreductase | NAD + 2-phenylethanol <=> H+ + NADH + alpha-Tolualdehyde | cytosol | 1.1.1.1 | NC_019748_1_3754520_3757081 or NC_019748_1_3991164_3990058 | -
rxn02748_c0: (3S)-3-Methyl-2-oxopentanoate carboxy-lyase | H+ + 3MOP => CO2 + 2-Methylbutanal | cytosol | 4.1.1.72 | - | -
rxn02996_c0: 4-Hydroxyphenylethanol:NAD+ oxidoreductase | NAD + Tyrosol <=> H+ + NADH + 4-Hydroxyphenylacetaldehyde | cytosol | 1.1.1.1 | NC_019748_1_3754520_3757081 or NC_019748_1_3991164_3990058 | -
rxn03062_c0: 3-Isopropylmalate:NAD+ oxidoreductase | NAD + 3-Isopropylmalate <=> H+ + NADH + 2-isopropyl-3-oxosuccinate | cytosol | 1.1.1.85 | NC_019748_1_2911068_2912129 or NC_019748_1_4861804_4862751 | -
rxn03282_c0: rxn03282 | NAD + 5beta-Cholestane-3alpha,7alpha,26-triol <=> H+ + NADH + 3alpha,7alpha-Dihydroxy-5beta-cholestan-26-al | cytosol | 1.1.1.1 | NC_019748_1_3754520_3757081 or NC_019748_1_3991164_3990058 | -
rxn03333_c0: 3,4-Dihydroxyphenylethyleneglycol:NAD+ oxidoreductase | NAD + 3,4-Dihydroxyphenylethyleneglycol <=> H+ + NADH + 3,4-Dihydroxymandelaldehyde | cytosol | 1.1.1.1 | NC_019748_1_3754520_3757081 or NC_019748_1_3991164_3990058 | -
rxn03955_c0: 3-Methylbutanol:NAD(P) oxidoreductase | NAD + Isoamyl alcohol <=> H+ + NADH + 3-Methylbutanal | cytosol | 1.1.1.1 | NC_019748_1_3754520_3757081 or NC_019748_1_3991164_3990058 | -
rxn04092_c0: D-alanine:oxygen oxidoreductase (deaminating) | H2O + O2 + D-Alanine => Pyruvate + H2O2 + NH3 | cytosol | 1.4.3.3, 1.4.3.19 | NC_019748_1_1844427_1842499 | -
rxn00011_c0: pyruvate:thiamin diphosphate acetaldehydetransferase (decarboxylating) | H+ + Pyruvate + TPP => CO2 + 2-Hydroxyethyl-ThPP | cytosol | 2.2.1.6, 4.1.3.18 | NC_019748_1_4818398_4820080 or NC_019748_1_751709_750123 | -
rxn00168_c0: pyruvate carboxy-lyase (acetaldehyde-forming) | H+ + Pyruvate => CO2 + Acetaldehyde | cytosol | 4.1.1.1 | - | -
rxn04093_c0: sarcosine:oxygen oxidoreductase (deaminating) | H2O + O2 + Sarcosine => H2O2 + Glyoxalate + Methanamine | cytosol | 1.4.3.3, 1.4.3.19 | NC_019748_1_1844427_1842499 | -
rxn04094_c0: N-ethylglycine:oxygen oxidoreductase (deaminating) | H2O + O2 + N-Ethylglycine => H2O2 + Glyoxalate + Ethylamine | cytosol | 1.4.3.3, 1.4.3.19 | NC_019748_1_1844427_1842499 | -
rxn04726_c0: 1-hydroxymethylnaphthalene:NAD+ oxidoreductase | NAD + 1-Naphthalenemethanol <=> H+ + NADH + 1-Naphthaldehyde | cytosol | 1.1.1.1 | NC_019748_1_3754520_3757081 or NC_019748_1_3991164_3990058 | -
rxn04736_c0: (2-naphthyl)methanol:NAD+ oxidoreductase | NAD + (2-Naphthyl)methanol <=> H+ + NADH + 2-Naphthaldehyde | cytosol | 1.1.1.1 | NC_019748_1_3754520_3757081 or NC_019748_1_3991164_3990058 | -
rxn04908_c0: Trichloroethanol:NAD+ oxidoreductase | H+ + NADH + Chloral hydrate => H2O + NAD + Trichloroethanol | cytosol | 1.1.1.1 | NC_019748_1_3754520_3757081 or NC_019748_1_3991164_3990058 | -
rxn11245_c0: 3-isopropylmalate dehydrogenase | NAD + 3-Isopropylmalate => CO2 + NADH + 4MOP | cytosol | 1.1.1.85 | NC_019748_1_2911068_2912129 or NC_019748_1_4861804_4862751 | -
rxn13209_c0: 4-Methyl-2-oxopentanoate decarboxylase | H+ + 4MOP => CO2 + 3-Methylbutanal | cytosol | 4.1.1.1 | - | -
rxn11809_c0: alcophosphamide:NAD+ oxidoreductase | H+ + NADH + Aldophosphamide <=> NAD + Alcophosphamide | cytosol | 1.1.1.1 | NC_019748_1_3754520_3757081 or NC_019748_1_3991164_3990058 | -
rxn11834_c0: 2-phenyl-1,3-propanediol monocarbamate:NAD+ oxidoreductase | NAD + 2-Phenyl-1,3-propanediol monocarbamate <=> H+ + NADH + 3-Carbamoyl-2-phenylpropionaldehyde | cytosol | 1.1.1.1 | NC_019748_1_3754520_3757081 or NC_019748_1_3991164_3990058 | -
rxn11838_c0: 4-hydroxy-5-phenyltetrahydro-1,3-oxazin-2-one:NAD+ oxidoreductase | NAD + 4-Hydroxy-5-phenyltetrahydro-1,3-oxazin-2-one <=> H+ + NADH + 5-Phenyl-1,3-oxazinane-2,4-dione | cytosol | 1.1.1.1 | NC_019748_1_3754520_3757081 or NC_019748_1_3991164_3990058 | -
rxn14054_c0: trans-3-Chloro-2-propene-1-ol:NAD+ oxidoreductase | NAD + trans-3-Chloro-2-propene-1-ol <=> H+ + NADH + 3-Chloroallyl aldehyde | cytosol | 1.1.1.1 | NC_019748_1_3754520_3757081 or NC_019748_1_3991164_3990058 | -
rxn14089_c0: cis-3-Chloro-2-propene-1-ol:NAD+ oxidoreductase | NAD + cis-3-Chloro-2-propene-1-ol <=> H+ + NADH + cis-3-Chloroallyl aldehyde | cytosol | 1.1.1.1 | NC_019748_1_3754520_3757081 or NC_019748_1_3991164_3990058 | -
rxn23045_c0: glycine oxidase | O2 + Glycine => H+ + H2O2 + Iminoglycine | cytosol | 1.4.3.3, 1.4.3.19 | NC_019748_1_1844427_1842499 | -

Genes: NC_019748_1_4818398_4820080, NC_019748_1_751709_750123, NC_019748_1_1844427_1842499, NC_019748_1_3754520_3757081, NC_019748_1_3991164_3990058, NC_019748_1_2911068_2912129, NC_019748_1_4861804_4862751, NC_019748_1_95174_94347